Alanine and Aspartate Metabolism in Bacillus sp. bc15
Subsystem of Bacillus_sp._bc15 (ranjanpornl/smetana_tests), a genome-scale metabolic model of Bacillus sp. bc15. It holds 5 reactions and 7 genes.
The model file names no subsystems; reactions are grouped by the subsystem or pathway that their identifiers have in BiGG, VMH, KEGG or MetaCyc, so a group may be only a fragment of its pathway.

reaction | equation | compartment | EC | gene rule | PMID
ALAR: Alanine racemase | L-Alanine ⇌ D-Alanine | cytosol | 5.1.1.1 | BUA87_RS01720 or BUA87_RS20125 or BUA87_RS24155 or BUA87_RS25620 | -
ALATA_L: L-alanine transaminase | 2-Oxoglutarate + L-Alanine ⇌ L-Glutamate + Pyruvate | cytosol | 2.6.1.2 | BUA87_RS21905 | -
ASPTA: Aspartate transaminase | 2-Oxoglutarate + L-Aspartate ⇌ L-Glutamate + Oxaloacetate | cytosol | 2.6.1.1 | BUA87_RS09855 | -
ASPTA6: E L-alanine-alpha-keto acid aminotransferase | L-Alanine + Oxaloacetate ⇌ L-Aspartate + Pyruvate | cytosol | 2.6.1.12 | - | -
ASPR: Aspartate racemase | D-Aspartate ⇌ L-Aspartate | cytosol | 5.1.1.13 | BUA87_RS02225 | -